Oxidative Phosphorylation in an organism or community that the file does not name
Subsystem of iRHx_blood_KO_ppc.smbl (St659/SodalisFBAEvolution), a genome-scale metabolic model of an organism or community that the file does not name. It holds 28 reactions.
The model file names no subsystems; reactions are grouped by the subsystem or pathway that their identifiers have in BiGG, VMH, KEGG or MetaCyc, so a group may be only a fragment of its pathway.

reaction | equation | compartment | EC | gene rule | PMID
ATP synthase (four protons for one ATP) | ADP C10H12N5O10P2 [cytosol] + 4 H+ [extracellular space] + Phosphate [cytosol] ⇌ ATP C10H12N5O13P3 [cytosol] + H2O [cytosol] + 3 H+ [cytosol] | several | 3.6.3.14 | - | -
Carnityl-CoA dehydratse | L-Carnitinyl-CoA ⇌ Crotonobetainyl-CoA + H2O | cytosol | 4.2.1.149 | - | -
Cytochrome oxidase bd (ubiquinol-8: 2 protons) | 2 H+ [cytosol] + 0.5 O2 [cytosol] + Ubiquinol-8 [cytosol] → H2O [cytosol] + 2 H+ [extracellular space] + Ubiquinone-8 [cytosol] | several | - | - | -
Cytochrome oxidase bd (ubiquinol-8: 2 protons) (periplasm) | 2 H+ [cytosol] + 0.5 O2 [cytosol] + Ubiquinol-8 [cytosol] → H2O [cytosol] + 2 H+ [periplasm] + Ubiquinone-8 [cytosol] | several | - | - | -
Cytochrome oxidase bo3 (ubiquinol-8: 2.5 protons) | 2.5 H+ [cytosol] + 0.5 O2 [cytosol] + Ubiquinol-8 [cytosol] → H2O [cytosol] + 2.5 H+ [extracellular space] + Ubiquinone-8 [cytosol] | several | - | - | -
Glycerol-3-phosphate dehydrogenase (ubiquinone-8) | Glycerol 3-phosphate + Ubiquinone-8 → Dihydroxyacetone phosphate + Ubiquinol-8 | cytosol | - | - | -
Glucose dehydrogenase (ubiquinone-8 as acceptor) | D-Glucose [extracellular space] + H2O [extracellular space] + Ubiquinone-8 [cytosol] → D-Gluconate [extracellular space] + H+ [extracellular space] + Ubiquinol-8 [cytosol] | several | - | - | -
Glucose dehydrogenase (ubiquinone-8 as acceptor) (periplasm) | D-Glucose [periplasm] + H2O [periplasm] + Ubiquinone-8 [cytosol] → D-Gluconate [periplasm] + H+ [periplasm] + Ubiquinol-8 [cytosol] | several | - | - | -
L-Lactate dehydrogenase (ubiquinone) | L-Lactate + Ubiquinone-8 → Pyruvate + Ubiquinol-8 | cytosol | 1.1.2.3 | - | -
Pyruvate oxidase | H2O + Pyruvate + Ubiquinone-8 → Acetate + CO2 + Ubiquinol-8 | cytosol | - | - | -
D-lactate dehydrogenase | D-Lactate + Ubiquinone-8 → Pyruvate + Ubiquinol-8 | cytosol | - | - | -
NADH dehydrogenase (ubiquinone-8 ) | H+ + NADH + Ubiquinone-8 → NAD+ + Ubiquinol-8 | cytosol | - | - | -
NAD transhydrogenase | NAD+ + NADPH → NADH + NADP+ | cytosol | 1.6.1.1, 1.6.1.2, 1.6.1.3 | - | -
Nitrate reductase (Ubiquinol-8) | 2 H+ [cytosol] + Nitrate [cytosol] + Ubiquinol-8 [cytosol] → H2O [cytosol] + 2 H+ [extracellular space] + Nitrite [cytosol] + Ubiquinone-8 [cytosol] | several | - | - | -
Succinate dehyrdogenase | FADH2 + Ubiquinone-8 ⇌ FAD + Ubiquinol-8 | cytosol | - | - | -
NAD(P) transhydrogenase | 2 H+ [extracellular space] + NADH [cytosol] + NADP+ [cytosol] → 2 H+ [cytosol] + NAD+ [cytosol] + NADPH [cytosol] | several | 1.6.1.1 | - | -
Thioredoxin reductase (NADPH) | H+ + NADPH + Oxidized thioredoxin → NADP+ + Reduced thioredoxin | cytosol | 1.6.4.5, 1.8.1.9 | - | -
Dimethyl sulfoxide reductase (Menaquinol 8) | Dimethyl sulfoxide + Menaquinol 8 → Dimethyl sulfide + H2O + Menaquinone 8 | cytosol | - | - | -
L-Lactate dehydrogenase (menaquinone) | L-Lactate + Menaquinone 8 → Menaquinol 8 + Pyruvate | cytosol | 1.1.2.3 | - | -
Nitrate reductase (Menaquinol-8) | 2 H+ [cytosol] + Menaquinol 8 [cytosol] + Nitrate [cytosol] → H2O [cytosol] + 2 H+ [extracellular space] + Menaquinone 8 [cytosol] + Nitrite [cytosol] | several | - | - | -
NADH dehydrogenase (menaquinone-8 & 0 protons) | H+ + Menaquinone 8 + NADH → Menaquinol 8 + NAD+ | cytosol | - | - | -
Quinol monooxygenase (menaquinol 8) | Menaquinol 8 + 2 O2 → 2 H+ + Menaquinone 8 + 2 Superoxide anion | cytosol | - | - | -
NADH dehydrogenase (menaquinone-8 & 2 protons) | 3 H+ [cytosol] + Menaquinone 8 [cytosol] + NADH [cytosol] → 2 H+ [extracellular space] + Menaquinol 8 [cytosol] + NAD+ [cytosol] | several | 1.6.5.3 | - | -
Trimethylamine N-oxide reductase (menaquinol 8) | H+ + Menaquinol 8 + Trimethylamine N-oxide → H2O + Menaquinone 8 + Trimethylamine | cytosol | - | - | -
Dimethyl sulfoxide reductase (Demethylmenaquinol 8) | 2-Demethylmenaquinol 8 + Dimethyl sulfoxide → 2-Demethylmenaquinone 8 + Dimethyl sulfide + H2O | cytosol | - | - | -
NADH dehydrogenase (demethylmenaquinone-8 & 2.8 protons) | 2-Demethylmenaquinone 8 [cytosol] + 3.8 H+ [cytosol] + NADH [cytosol] → 2-Demethylmenaquinol 8 [cytosol] + 2.8 H+ [extracellular space] + NAD+ [cytosol] | several | 1.6.5.3 | - | -
Trimethylamine N-oxide reductase (demethylmenaquinol 8) | 2-Demethylmenaquinol 8 + H+ + Trimethylamine N-oxide → 2-Demethylmenaquinone 8 + H2O + Trimethylamine | cytosol | - | - | -
NADH dehydrogenase (demethylmenaquinone-8 & 0 protons) | 2-Demethylmenaquinone 8 + H+ + NADH → 2-Demethylmenaquinol 8 + NAD+ | cytosol | - | - | -